One subsystem of Path2Models BMID000000142558, a genome-scale metabolic model of Bacillus amyloliquefaciens IT-45: 37 reactions and 35 genes.
The model assigns no subsystems; reactions are grouped by the KEGG pathway of their KEGG reaction, so a group may be only a fragment of its pathway. Arrows are two-way because the pipeline did not curate directions.

1. ATP:L-aspartate 4-phosphotransferase, EC 2.7.2.4
   ATP + L-aspartate(1-) <-> 4-phosphonato-L-aspartic acid(2-) + ADP  (intracellular)
   Genes: KSO_006280 or KSO_011050 or KSO_017670
   KEGG R00480

2. L-Aspartate-4-semialdehyde:NADP+ oxidoreductase (phosphorylating), EC 1.2.1.11
   H(+) + 4-phosphonato-L-aspartic acid(2-) + NADPH <-> L-aspartate 4-semialdehyde + NADP(+) + phosphate  (intracellular)
   Genes: KSO_011055
   KEGG R02291

3. L-Homoserine:NAD+ oxidoreductase, EC 1.1.1.3
   H(+) + NADH(2-) + L-aspartate 4-semialdehyde <-> L-homoserine zwitterion + NAD(+)  (intracellular)
   Genes: KSO_004450
   KEGG R01773

4. L-homoserine:NADP+ oxidoreductase, EC 1.1.1.3
   H(+) + L-aspartate 4-semialdehyde + NADPH <-> L-homoserine zwitterion + NADP(+)  (intracellular)
   Genes: KSO_004450
   KEGG R01775

5. Succinyl-CoA:L-homoserine O-succinyltransferase, EC 2.3.1.46
   CoA + O-succinyl-L-homoserinate(1-) <-> L-homoserine zwitterion + succinyl-CoA(5-)  (intracellular)
   Genes: KSO_009410
   KEGG R01777

6. 3-Mercaptolactate:NAD+ oxidoreductase, EC 1.1.1.27
   H(+) + NADH(2-) + 3-mercaptopyruvate <-> NAD(+) + 3-Mercaptolactate  (intracellular)
   Genes: KSO_018015
   KEGG R03104

7. 5-Methylthio-5-deoxy-D-ribose-1-phosphate ketol-isomerase, EC 5.3.1.23
   S-methyl-5-thio-alpha-D-ribose 1-phosphate(2-) <-> S-methyl-5-thio-D-ribulose 1-phosphate(2-)  (intracellular)
   Genes: KSO_012700
   KEGG R04420

8. S-methyl-5-thio-D-ribulose-1-phosphate hydro-lyase, EC 4.2.1.109
   H2O + 5-(methylsulfanyl)-2,3-dioxopentyl phosphate(2-) <-> S-methyl-5-thio-D-ribulose 1-phosphate(2-)  (intracellular)
   Genes: KSO_012670
   KEGG R07392

9. ATP:S5-methyl-5-thio-D-ribose 1-phosphotransferase, EC 2.7.1.100
   H(+) + S-methyl-5-thio-alpha-D-ribose 1-phosphate(2-) + ADP <-> ATP + 5-S-methyl-5-thio-alpha-D-ribofuranose  (intracellular)
   Genes: KSO_012695
   KEGG R04143

10. Methylthioadenosine methylthioribohydrolase, EC 3.2.2.16, 3.2.2.9
   adenine + 5-S-methyl-5-thio-alpha-D-ribofuranose <-> 5'-S-methyl-5'-thioadenosine + H2O  (intracellular)
   Genes: KSO_007190
   KEGG R01401

11. S-adenosylmethioninamine:putrescine 3-aminopropyltransferase, EC 2.5.1.16
   H(+) + spermidine(3+) + 5'-S-methyl-5'-thioadenosine <-> putrescine + S-adenosylmethioninaminium  (intracellular)
   Genes: KSO_001730
   KEGG R01920

12. S-adenosyl-L-methionine carboxy-lyase [(5-deoxy-5-adenosyl)(3-aminopropyl)methylsulfonium-forming], EC 4.1.1.50
   H(+) + S-adenosyl-L-methionine <-> CO(2) + S-adenosylmethioninaminium  (intracellular)
   Genes: KSO_006010
   KEGG R00178

13. S-adenosylmethioninamine:spermidine 3-aminopropyltransferase, EC 2.5.1.16, 2.5.1.22
   H(+) + 5'-S-methyl-5'-thioadenosine + spermine(4+) <-> spermidine(3+) + S-adenosylmethioninaminium  (intracellular)
   Genes: KSO_001730
   KEGG R02869

14. L-cystathionine L-homocysteine-lyase (deaminating; pyruvate-forming), EC 4.4.1.8
   H2O + L-cystathionine dizwitterion <-> homocysteine zwitterion + NH4(+) + pyruvate  (intracellular)
   Genes: KSO_004895 or KSO_007200 or KSO_013865
   KEGG R01286

15. 5-Methyltetrahydropteroyltri-L-glutamate:L-homocysteine S-methyltransferase, EC 2.1.1.14
   homocysteine zwitterion + 5-methyltetrahydropteroyltri-L-glutamate(4-) <-> tetrahydropteroyltri-L-glutamate(4-) + L-methionine zwitterion  (intracellular)
   Genes: KSO_001025 or KSO_012865 or KSO_014340 or KSO_018270
   KEGG R04405

16. R07396, EC 2.6.1.2, 2.6.1.42, 2.6.1.5, 2.6.1.57, 2.6.1.6, 2.6.1.73
   4-methylthio-2-oxobutanoate + L-glutamate <-> 2-oxoglutarate + L-methionine zwitterion  (intracellular)
   Genes: KSO_012685
   KEGG R07396

17. L-cysteate:2-oxoglutarate aminotransferase, EC 2.6.1.1
   2-oxoglutarate + L-cysteate(1-) <-> 3-sulfonatopyruvate(2-) + L-glutamate  (intracellular)
   Genes: KSO_009160 or KSO_014975
   KEGG R02433

18. 3-sulfino-L-alanine:2-oxoglutarate aminotransferase, EC 2.6.1.-, 2.6.1.1
   2-oxoglutarate + 3-sulfino-L-alanine <-> 3-sulfinyl-pyruvate + L-glutamate  (intracellular)
   Genes: KSO_009160 or KSO_014975
   KEGG R02619

19. L-Cysteine:2-oxoglutarate aminotransferase, EC 2.6.1.1, 2.6.1.3
   2-oxoglutarate + L-cysteine zwitterion <-> 3-mercaptopyruvate + L-glutamate  (intracellular)
   Genes: KSO_009160 or KSO_014975
   KEGG R00895

20. L-cysteine:2-oxoglutarate aminotransferase, EC 2.6.1.1
   2-oxoglutarate + L-cysteine zwitterion <-> 3-mercaptopyruvate + glutamate(1-)  (intracellular)
   Genes: KSO_009160 or KSO_014975
   KEGG R00896

21. ATP:L-methionine S-adenosyltransferase, EC 2.5.1.6
   H2O + ATP + L-methionine zwitterion <-> diphosphate(3-) + S-adenosyl-L-methionine + phosphate  (intracellular)
   Genes: KSO_005290
   KEGG R00177

22. S-Adenosyl-L-methionine:DNA (cytosine-5-)-methyltransferase, EC 2.1.1.37
   H(+) + a DNA 5-methylcytosine + S-adenosyl-L-homocysteine <-> DNA-Cytosines + S-adenosyl-L-methionine  (intracellular)
   Genes: KSO_006960
   KEGG R04858

23. S-Adenosyl-L-methionine:L-homocysteine S-methyltransferase, EC 2.1.1.-, 2.1.1.10
   H(+) + S-adenosyl-L-homocysteine + L-methionine zwitterion <-> homocysteine zwitterion + S-adenosyl-L-methionine  (intracellular)
   Genes: KSO_014340 or KSO_018270 or KSO_001025 or KSO_012865
   KEGG R00650

24. S-(5-deoxy-D-ribos-5-yl)-L-homocysteine homocysteine-lyase [(4S)-4,5-dihydroxypentan-2,3-dione-forming], EC 4.4.1.21
   homocysteine zwitterion + (S)-4,5-dihydroxypentane-2,3-dione <-> S-(5-deoxy-D-ribos-5-yl)-L-homocysteine zwitterion  (intracellular)
   Genes: KSO_005225
   KEGG R01291

25. S-Adenosyl-L-homocysteine homocysteinylribohydrolase, EC 3.2.2.9
   adenine + S-(5-deoxy-D-ribos-5-yl)-L-homocysteine zwitterion <-> S-adenosyl-L-homocysteine + H2O  (intracellular)
   Genes: KSO_007190
   KEGG R00194

26. 5-Methyltetrahydrofolate:L-homocysteine S-methyltransferase, EC 2.1.1.13, 2.1.1.14
   L-methionine zwitterion + (6S)-5,6,7,8-tetrahydrofolate <-> homocysteine zwitterion + 5-methyltetrahydrofolate(2-)  (intracellular)
   Genes: KSO_001025 or KSO_012865 or KSO_014340 or KSO_018270
   KEGG R00946

27. Trimethylaminoacetate:L-homosysteine S-methyltransferase, EC 2.1.1.5
   homocysteine zwitterion + betaine <-> N,N-dimethylglycine zwitterion + L-methionine zwitterion  (intracellular)
   Genes: KSO_001025 or KSO_012865 or KSO_014340 or KSO_018270
   KEGG R02821

28. L-Methionine:oxygen oxidoreductase (deaminating), EC 1.4.3.2
   H2O + dioxygen + L-methionine zwitterion <-> NH4(+) + hydrogen peroxide + 4-methylthio-2-oxobutanoate  (intracellular)
   Genes: KSO_012685
   KEGG R00648

29. 1,2-dihydroxy-5-(methylthio)pent-1-en-3-one:oxygen oxidoreductase (formate-forming), EC 1.13.11.54
   H(+) + 4-methylthio-2-oxobutanoate + formate <-> dioxygen + 1,2-dihydroxy-3-keto-5-methylthiopentene  (intracellular)
   Genes: KSO_012665
   KEGG R07364

30. 2-hydroxy-5-(methylthio)-3-oxopent-1-enyl phosphate phosphohydrolase, EC 3.1.3.77, 3.1.3.87
   H2O + 5-(methylsulfanyl)-2,3-dioxopentyl phosphate(2-) <-> H(+) + 1,2-dihydroxy-3-keto-5-methylthiopentene + phosphate  (intracellular)
   Genes: KSO_012675
   KEGG R07394, R07395

31. 1,2-dihydroxy-5-(methylthio)pent-1-en-3-one:oxygen oxidoreductase (formate- and CO-forming), EC 1.13.11.53
   H(+) + dioxygen + 1,2-dihydroxy-3-keto-5-methylthiopentene <-> H(+) + 3-(methylthio)propionate + carbon monoxide(1+) + formate  (intracellular)
   Genes: KSO_012665
   KEGG R07363

32. L-Cystine L-Cysteine-lyase (deaminating), EC 4.4.1.1, 4.4.1.8
   H2O + L-cystine zwitterion <-> NH4(+) + pyruvate + 3-disulfanyl-L-alanine zwitterion  (intracellular)
   Genes: KSO_004895 or KSO_007200 or KSO_013865
   KEGG R02408

33. L-Cysteine hydrogen-sulfide-lyase (deaminating; pyruvate-forming), EC 4.1.99.1, 4.4.1.1, 4.4.1.8
   H2O + L-cysteine zwitterion <-> H(+) + NH4(+) + pyruvate + hydrogen sulfide  (intracellular)
   Genes: KSO_004895 or KSO_007200 or KSO_013865
   KEGG R00782

34. O3-acetyl-L-serine:hydrogen-sulfide 2-amino-2-carboxyethyltransferase, EC 2.5.1.47, 2.5.1.49, 2.5.1.65, 4.2.99.8
   acetate + L-cysteine zwitterion <-> O-acetyl-L-serine zwitterion + hydrogen sulfide  (intracellular)
   Genes: KSO_005515 or KSO_007195 or KSO_019035
   KEGG R00897

35. acetyl-CoA:L-serine O-acetyltransferase, EC 2.3.1.30
   CoA + O-acetyl-L-serine zwitterion <-> acetyl-CoA(4-) + L-serine  (intracellular)
   Genes: KSO_018935
   KEGG R00586

36. L-Serine hydro-lyase, EC 4.3.1.17
   2-aminoacrylic acid + H2O <-> L-serine  (intracellular)
   Genes: KSO_011510 or KSO_011515
   KEGG R00590

37. 2,3-diketo-5-methylthiopentyl-1-phosphate keto---enol-isomerase, EC 3.1.3.77, 5.3.2.-, 5.3.2.5
   5-(methylsulfanyl)-2,3-dioxopentyl phosphate(2-) <-> 5-(methylsulfanyl)-2,3-dioxopentyl phosphate(2-)  (intracellular)
   Genes: KSO_012680
   KEGG R07393

Genes: KSO_006280, KSO_011050, KSO_017670, KSO_011055, KSO_004450, KSO_012685, KSO_012675, KSO_012665, KSO_012680, KSO_012670, KSO_012700, KSO_012695, KSO_007190, KSO_001730, KSO_006010, KSO_004895, KSO_007200, KSO_013865, KSO_001025, KSO_012865, KSO_014340, KSO_018270, KSO_005290, KSO_006960, KSO_005225, KSO_005515, KSO_007195, KSO_019035, KSO_018935, KSO_011510, KSO_011515, KSO_009160, KSO_014975, KSO_018015, KSO_009410

Subsystem: Cysteine and methionine metabolism